GLN transport in Acinetobacter baumannii strain 980514.3
Subsystem of iCN718 strain model 980514.3, a genome-scale metabolic model of Acinetobacter baumannii strain 980514.3. It holds 3 reactions.

- L-Glutamine [extracellular space] -> L-Glutamine [cytosol]. L-glutamine transport via diffusion, no gene assigned.
- ATP C10H12N5O13P3 [cytosol] + L-Glutamine [extracellular space] + H2O [cytosol] -> ADP C10H12N5O10P2 [cytosol] + L-Glutamine [cytosol] + H+ [cytosol] + Phosphate [cytosol]. L-glutamine transport via ABC system (EC 3.6.3.21), no gene assigned.
- L-Glutamine [extracellular space] + H+ [extracellular space] -> L-Glutamine [cytosol] + H+ [cytosol]. L glutamine reversible transport via proton symport, no gene assigned.